# Microbial metabolism in diverse environments - Caldimonas aquatica (part 2 of 2)
KEGG pathway saqa01120
Organism: Caldimonas aquatica (Prokaryotes > Bacteria > Betaproteobacteria > Caldimonas)
Genes are placed on KEGG's reference pathway by orthology. The organism may not use every step.

## Further reactions
  Nitrate <=> Nitrite. Nitrate + Hydroquinone <=> Nitrite + Quinone + H2O (R09497, EC 1.7.5.1). Catalysed by nitrate reductase / nitrite oxidoreductase, alpha subunit: OMP39_05325, OMP39_11425; nitrate reductase / nitrite oxidoreductase, beta subunit: narH; nitrate reductase gamma subunit: narI.
  Thiosulfate <=> Sulfate. Thiosulfate + 5 H2O + 8 Ferricytochrome c <=> 2 Sulfate + 8 Ferrocytochrome c + 10 H+ (R10151). Catalysed by L-cysteine S-thiosulfotransferase: soxA (OMP39_08765); L-cysteine S-thiosulfotransferase: soxX (OMP39_08760); S-sulfosulfanyl-L-cysteine sulfohydrolase: soxB (OMP39_07190); sulfane dehydrogenase subunit SoxC: soxC (OMP39_07180); sulfur-oxidizing protein SoxY: soxY (OMP39_08775); sulfur-oxidizing protein SoxZ: soxZ (OMP39_08770); S-disulfanyl-L-cysteine oxidoreductase SoxD: OMP39_07185.
  Hydrogen sulfide <=> Sulfur. Hydrogen sulfide + 2 Ferricytochrome c <=> Sulfur + 2 Ferrocytochrome c + 2 H+ (R09499, EC 1.8.2.3). Catalysed by sulfide dehydrogenase [flavocytochrome c] flavoprotein chain: OMP39_01475.
  Nitric oxide <=> Nitrous oxide. 2 Nitric oxide + 2 Ferrocytochrome c + 2 H+ <=> Nitrous oxide + 2 Ferricytochrome c + H2O (R00294, EC 1.7.2.5). Catalysed by nitric oxide reductase subunit B: OMP39_00145.
  Glycolate <=> Glyoxylate. Glycolate + NADP+ <=> Glyoxylate + NADPH + H+ (R00465, EC 1.1.1.79). Catalysed by glyoxylate/hydroxypyruvate/2-ketogluconate reductase: OMP39_06610.
  Glycolate <=> Glyoxylate. Glycolate + Oxygen <=> Glyoxylate + Hydrogen peroxide (R00475, EC 1.1.3.15). Catalysed by glycolate dehydrogenase FAD-linked subunit: OMP39_14025; glycolate dehydrogenase FAD-binding subunit: glcE (OMP39_14020); glycolate dehydrogenase iron-sulfur subunit: glcF (OMP39_14015).
  Glycolate <=> Glyoxylate. Glycolate + Acceptor <=> Glyoxylate + Reduced acceptor (R00476, EC 1.1.99.14). Catalysed by glycolate dehydrogenase FAD-linked subunit: OMP39_14025; glycolate dehydrogenase FAD-binding subunit: glcE; glycolate dehydrogenase iron-sulfur subunit: glcF.
  Fumarate + Acetoacetate <=> 4-Fumarylacetoacetate. Acetoacetate + Fumarate <=> 4-Fumarylacetoacetate + H2O (R01364, EC 3.7.1.2). Catalysed by fumarylacetoacetase: fahA (OMP39_11985); fumarylacetoacetate (FAA) hydrolase: OMP39_14055.
  (S)-Malate <=> Glyoxylate. (S)-Malate + CoA <=> Acetyl-CoA + H2O + Glyoxylate (R00472, EC 2.3.3.9). Catalysed by malate synthase: OMP39_00840.
  Pyruvate <=> Phosphoenolpyruvate. ATP + Pyruvate <=> ADP + Phosphoenolpyruvate (R00200, EC 2.7.1.40). Catalysed by pyruvate kinase: pyk (OMP39_11715).
  Pyruvate <=> Acetyl-CoA. Pyruvate + CoA + NAD+ <=> Acetyl-CoA + CO2 + NADH + H+ (R00209, EC 1.2.1.104). Catalysed by pyruvate dehydrogenase E1 component subunit alpha: OMP39_04250; pyruvate dehydrogenase E1 component: aceE (OMP39_06485); dihydrolipoyl dehydrogenase: lpdA (OMP39_06495), lpdA (OMP39_08745); pyruvate dehydrogenase E2 component (dihydrolipoyllysine-residue acetyltransferase): aceF (OMP39_06490).
  Succinate semialdehyde <=> Succinate. Succinate semialdehyde + NAD+ + H2O <=> Succinate + NADH + H+ (R00713, EC 1.2.1.16). Catalysed by succinate-semialdehyde dehydrogenase / glutarate-semialdehyde dehydrogenase: OMP39_10135.
  Succinate semialdehyde <=> Succinate. Succinate semialdehyde + NADP+ + H2O <=> Succinate + NADPH + H+ (R00714, EC 1.2.1.16, 1.2.1.79). Catalysed by succinate-semialdehyde dehydrogenase / glutarate-semialdehyde dehydrogenase: OMP39_10135.
  (S)-3-Hydroxybutanoyl-CoA <=> Acetoacetyl-CoA. (S)-3-Hydroxybutanoyl-CoA + NADP+ <=> Acetoacetyl-CoA + NADPH + H+ (R01976, EC 1.1.1.157). Catalysed by 3-hydroxybutyryl-CoA dehydrogenase: OMP39_04760.
  Oxaloacetate <=> Phosphoenolpyruvate. GTP + Oxaloacetate <=> GDP + Phosphoenolpyruvate + CO2 (R00431, EC 4.1.1.32). Catalysed by phosphoenolpyruvate carboxykinase (GTP): OMP39_14830.
  Oxaloacetate <=> Phosphoenolpyruvate. ITP + Oxaloacetate <=> IDP + Phosphoenolpyruvate + CO2 (R00726, EC 4.1.1.32). Catalysed by phosphoenolpyruvate carboxykinase (GTP): OMP39_14830.
  L-Glutamate <=> L-Glutamine. 2 L-Glutamate + NADP+ <=> L-Glutamine + 2-Oxoglutarate + NADPH + H+ (R00114, EC 1.4.1.13). Catalysed by glutamate synthase (NADPH) large chain: OMP39_11545; glutamate synthase (NADPH) small chain: OMP39_11540.
  L-Glutamate <=> 2-Oxoglutarate. L-Glutamate + NAD+ + H2O <=> 2-Oxoglutarate + Ammonia + NADH + H+ (R00243, EC 1.4.1.3). Catalysed by glutamate dehydrogenase (NAD(P)+): OMP39_04600.
  2-Oxoglutarate <=> Succinyl-CoA. 2-Oxoglutarate + CoA + NAD+ <=> Succinyl-CoA + CO2 + NADH + H+ (R08549, EC 1.2.1.105). Catalysed by 2-oxoglutarate dehydrogenase E1 component: OMP39_08755; dihydrolipoyl dehydrogenase: lpdA; 2-oxoglutarate dehydrogenase E2 component (dihydrolipoamide succinyltransferase): odhB (OMP39_08750).
  L-Glutamate <=> L-Glutamyl-tRNA(Glu). tRNA(Glu) + L-Glutamate + ATP <=> L-Glutamyl-tRNA(Glu) + Diphosphate + AMP (R05578, EC 6.1.1.17). Catalysed by glutamyl-tRNA synthetase: gltX (OMP39_05560).
  L-Glutamyl-tRNA(Glu) <=> (S)-4-Amino-5-oxopentanoate. L-Glutamyl-tRNA(Glu) + NADPH + H+ <=> (S)-4-Amino-5-oxopentanoate + tRNA(Glu) + NADP+ (R04109, EC 1.2.1.70). Catalysed by glutamyl-tRNA reductase: hemA (OMP39_02430).
  (S)-4-Amino-5-oxopentanoate <=> 5-Aminolevulinate. 5-Aminolevulinate <=> (S)-4-Amino-5-oxopentanoate (R02272, EC 5.4.3.8). Catalysed by glutamate-1-semialdehyde 2,1-aminomutase: hemL (OMP39_12165).
  5-Aminolevulinate <=> Porphobilinogen. 2 5-Aminolevulinate <=> Porphobilinogen + 2 H2O (R00036, EC 4.2.1.24). Catalysed by porphobilinogen synthase: hemB (OMP39_11785).
  Porphobilinogen <=> Hydroxymethylbilane. 4 Porphobilinogen + H2O <=> Hydroxymethylbilane + 4 Ammonia (R00084, EC 2.5.1.61). Catalysed by hydroxymethylbilane synthase: hemC (OMP39_03610).
  Uroporphyrinogen III <=> Precorrin 2. 2 S-Adenosyl-L-methionine + Uroporphyrinogen III <=> 2 S-Adenosyl-L-homocysteine + Precorrin 2 (R03194, EC 2.1.1.107). Catalysed by uroporphyrin-III C-methyltransferase: cobA (OMP39_06160), cobA (OMP39_06545).
  Isocitrate <=> Glyoxylate. Isocitrate <=> Succinate + Glyoxylate (R00479, EC 4.1.3.1). Catalysed by isocitrate/methylisocitrate lyase: aceA.
  3-Phospho-D-glycerate <=> 3-Phosphonooxypyruvate. 3-Phospho-D-glycerate + NAD+ <=> 3-Phosphonooxypyruvate + NADH + H+ (R01513, EC 1.1.1.95). Catalysed by D-3-phosphoglycerate dehydrogenase / 2-oxoglutarate reductase: serA (OMP39_01260), OMP39_01805, OMP39_07280.
  D-Fructose 6-phosphate <=> D-Fructose 1,6-bisphosphate. Diphosphate + D-Fructose 6-phosphate <=> Orthophosphate + D-Fructose 1,6-bisphosphate (R00764, EC 2.7.1.90). Catalysed by ATP-dependent phosphofructokinase / diphosphate-dependent phosphofructokinase: OMP39_12170.
  D-Ribose 5-phosphate <=> 5-Phospho-alpha-D-ribose 1-diphosphate. ATP + D-Ribose 5-phosphate <=> AMP + 5-Phospho-alpha-D-ribose 1-diphosphate (R01049, EC 2.7.6.1). Catalysed by ribose-phosphate pyrophosphokinase: prs (OMP39_07660), OMP39_12340.
  D-Lysine <=> 6-Amino-2-oxohexanoate. D-Lysine + 2-Oxo acid <=> 6-Amino-2-oxohexanoate + D-Amino acid (R02851, EC 2.6.1.21). Catalysed by D-alanine transaminase: OMP39_11815.
  L-Serine <=> O-Acetyl-L-serine. L-Serine + Acetyl-CoA <=> O-Acetyl-L-serine + CoA (R00586, EC 2.3.1.30). Catalysed by serine O-acetyltransferase: cysE (OMP39_06090).
  L-Serine <=> 5,10-Methylenetetrahydromethanopterin. L-Serine + 5,6,7,8-Tetrahydromethanopterin <=> 5,10-Methylenetetrahydromethanopterin + Glycine + H2O (R09099, EC 2.1.2.1). Catalysed by glycine hydroxymethyltransferase: OMP39_10360.
  2-Phospho-D-glycerate <=> 3-Phospho-D-glycerate (R01518, EC 5.4.2.11). Catalysed by 2,3-bisphosphoglycerate-dependent phosphoglycerate mutase: gpmA (OMP39_02970); 2,3-bisphosphoglycerate-dependent phosphoglycerate mutase: OMP39_12975.
  alpha-D-Glucose 6-phosphate <=> beta-D-Fructose 6-phosphate (R02740, EC 5.3.1.9). Catalysed by glucose-6-phosphate isomerase: pgi.
  4-Maleylacetoacetate <=> 4-Fumarylacetoacetate (R03181, EC 5.2.1.2). Catalysed by maleylacetoacetate isomerase: maiA (OMP39_07210).
  3-Fumarylpyruvate <=> Fumarate + Pyruvate. 3-Fumarylpyruvate + H2O <=> Fumarate + Pyruvate (R01085, EC 3.7.1.20). Catalysed by fumarylpyruvate hydrolase: OMP39_07205.
  4-Hydroxybenzoate <=> Phenol. 4-Hydroxybenzoate <=> Phenol + CO2 (R01238, EC 4.1.1.61). Catalysed by flavin prenyltransferase: OMP39_02405.
  3,4-Dihydroxybenzoate <=> 3-Carboxy-cis,cis-muconate. 3,4-Dihydroxybenzoate + Oxygen <=> 3-Carboxy-cis,cis-muconate (R01631, EC 1.13.11.3). Catalysed by protocatechuate 3,4-dioxygenase, alpha subunit: pcaG (OMP39_02935); protocatechuate 3,4-dioxygenase, beta subunit: pcaH (OMP39_02930).
  Formate <=> CO2. Formate + NAD+ <=> H+ + CO2 + NADH (R00519, EC 1.17.1.9). Catalysed by formate dehydrogenase major subunit: OMP39_05105, OMP39_12605, fdhF (OMP39_14410); formate dehydrogenase iron-sulfur subunit: fdh3B (OMP39_05110), fdh3B (OMP39_12610); formate dehydrogenase subunit gamma: OMP39_05120; formate dehydrogenase beta subunit: OMP39_14405.
  4-Hydroxybenzoate <=> 3,4-Dihydroxybenzoate. 4-Hydroxybenzoate + Oxygen + NADPH + H+ <=> 3,4-Dihydroxybenzoate + NADP+ + H2O (R01298, EC 1.14.13.2). Catalysed by p-hydroxybenzoate 3-monooxygenase: pobA (OMP39_11450).
  Benzoyl-CoA <=> 2,3-Epoxy-2,3-dihydrobenzoyl-CoA. Benzoyl-CoA + NADPH + H+ + Oxygen <=> 2,3-Epoxy-2,3-dihydrobenzoyl-CoA + NADP+ + H2O (R09555, EC 1.14.13.208). Catalysed by benzoyl-CoA 2,3-epoxidase subunit A: boxA (OMP39_14390); benzoyl-CoA 2,3-epoxidase subunit B: boxB (OMP39_14385).
  Benzoate <=> Benzoyl-CoA. ATP + Benzoate + CoA <=> AMP + Diphosphate + Benzoyl-CoA (R01422, EC 6.2.1.25). Catalysed by benzoate-CoA ligase: OMP39_14365.
  2,3-Dihydroxytoluene <=> 2-Hydroxy-6-keto-2,4-heptadienoate. 2,3-Dihydroxytoluene + Oxygen <=> 2-Hydroxy-6-keto-2,4-heptadienoate (R04089, EC 1.13.11.2). Catalysed by catechol 2,3-dioxygenase: OMP39_09090.
  Toluene <=> o-Cresol. Toluene + Oxygen + NADH + H+ <=> o-Cresol + NAD+ + H2O (R03560, EC 1.14.13.243). Catalysed by phenol/toluene 2-monooxygenase (NADH) P3/A3: OMP39_09070; phenol/toluene 2-monooxygenase (NADH) P1/A1: OMP39_09060; phenol/toluene 2-monooxygenase (NADH) P2/A2: OMP39_09065; phenol/toluene 2-monooxygenase (NADH) P4/A4: OMP39_09075; phenol/toluene 2-monooxygenase (NADH) P5/A5: OMP39_09080; phenol/toluene 2-monooxygenase (NADH) P0/A0: OMP39_09055.
  o-Cresol <=> 2,3-Dihydroxytoluene. o-Cresol + Oxygen + NADH + H+ <=> 2,3-Dihydroxytoluene + NAD+ + H2O (R03608, EC 1.14.13.243). Catalysed by phenol/toluene 2-monooxygenase (NADH) P3/A3: OMP39_09070; phenol/toluene 2-monooxygenase (NADH) P1/A1: OMP39_09060; phenol/toluene 2-monooxygenase (NADH) P2/A2: OMP39_09065; phenol/toluene 2-monooxygenase (NADH) P4/A4: OMP39_09075; phenol/toluene 2-monooxygenase (NADH) P5/A5: OMP39_09080; phenol/toluene 2-monooxygenase (NADH) P0/A0: OMP39_09055.
  D-Gluconic acid <=> 6-Phospho-D-gluconate. ATP + D-Gluconic acid <=> ADP + 6-Phospho-D-gluconate (R01737, EC 2.7.1.12). Catalysed by gluconokinase: OMP39_01160.
  D-Gluconic acid <=> 2-Keto-D-gluconic acid. D-Gluconic acid + NADP+ <=> 2-Keto-D-gluconic acid + NADPH + H+ (R01739, EC 1.1.1.215). Catalysed by glyoxylate/hydroxypyruvate/2-ketogluconate reductase: OMP39_06610.
  L-Aspartate 4-semialdehyde <=> (2S,4S)-4-Hydroxy-2,3,4,5-tetrahydrodipicolinate. L-Aspartate 4-semialdehyde + Pyruvate <=> (2S,4S)-4-Hydroxy-2,3,4,5-tetrahydrodipicolinate + H2O (R10147, EC 4.3.3.7). Catalysed by 4-hydroxy-tetrahydrodipicolinate synthase: dapA (OMP39_10060).
  3-Hydroxypimeloyl-CoA <=> 3-Oxopimeloyl-CoA. 3-Hydroxypimeloyl-CoA + NAD+ <=> 3-Oxopimeloyl-CoA + NADH + H+ (R05305, EC 1.1.1.35). Catalysed by 3-hydroxyacyl-CoA dehydrogenase: OMP39_02540, OMP39_07930.
  3-Oxopimeloyl-CoA <=> Glutaryl-CoA. 3-Oxopimeloyl-CoA + CoA <=> Glutaryl-CoA + Acetyl-CoA (R05586, EC 2.3.1.16). Catalysed by acetyl-CoA acyltransferase: OMP39_02545.
  Xanthine <=> Urate. Xanthine + NAD+ + H2O <=> Urate + NADH + H+ (R02103, EC 1.17.1.4). Catalysed by xanthine dehydrogenase small subunit: xdhA (OMP39_11155); xanthine dehydrogenase large subunit: xdhB (OMP39_11160).
  5-Hydroxyisourate <=> 5-Hydroxy-2-oxo-4-ureido-2,5-dihydro-1H-imidazole-5-carboxylate. 5-Hydroxyisourate + H2O <=> 5-Hydroxy-2-oxo-4-ureido-2,5-dihydro-1H-imidazole-5-carboxylate (R06601, EC 3.5.2.17). Catalysed by 5-hydroxyisourate hydrolase: uraH (OMP39_00120).
  (S)-Allantoin <=> Allantoate. (S)-Allantoin + H2O <=> Allantoate (R02425, EC 3.5.2.5). Catalysed by allantoinase: puuE (OMP39_00110).
  O-Succinyl-L-homoserine + Hydrogen sulfide <=> L-Homocysteine + Succinate (R01288, EC 2.5.1.-). Catalysed by O-succinylhomoserine sulfhydrylase: OMP39_05555.
  3-Oxoadipate <=> 3-Oxoadipyl-CoA. Succinyl-CoA + 3-Oxoadipate <=> Succinate + 3-Oxoadipyl-CoA (R02990, EC 2.8.3.6). Catalysed by 3-oxoadipate CoA-transferase, alpha subunit: OMP39_12020; 3-oxoadipate CoA-transferase, beta subunit: OMP39_12025.
  Anthranilate <=> Anthraniloyl-CoA. ATP + Anthranilate + CoA <=> AMP + Diphosphate + Anthraniloyl-CoA (R00982, EC 6.2.1.32). Catalysed by 2-aminobenzoate-CoA ligase: OMP39_09275.
  Anthraniloyl-CoA <=> 2-Amino-5-oxocyclohex-1-enecarbonyl-CoA. Anthraniloyl-CoA + Oxygen + 2 NADH + 2 H+ <=> 2-Amino-5-oxocyclohex-1-enecarbonyl-CoA + H2O + 2 NAD+ (R03998, EC 1.14.13.40). Catalysed by anthraniloyl-CoA monooxygenase: OMP39_09300.
  Anthraniloyl-CoA <=> 2-Amino-5-oxocyclohex-1-enecarbonyl-CoA. Anthraniloyl-CoA + Oxygen + 2 NADPH + 2 H+ <=> 2-Amino-5-oxocyclohex-1-enecarbonyl-CoA + H2O + 2 NADP+ (R03999, EC 1.14.13.40). Catalysed by anthraniloyl-CoA monooxygenase: OMP39_09300.
  Thiosulfate <=> Sulfite. Thiosulfate + Cyanide ion <=> Sulfite + Thiocyanate (R01931, EC 2.8.1.1). Catalysed by thiosulfate/3-mercaptopyruvate sulfurtransferase: OMP39_04495.
  D-Glucose 1-phosphate <=> UDP-glucose. UTP + D-Glucose 1-phosphate <=> Diphosphate + UDP-glucose (R00289, EC 2.7.7.9). Catalysed by UTP--glucose-1-phosphate uridylyltransferase: galU (OMP39_04740).
  UDP-glucose <=> UDP-glucuronate. UDP-glucose + H2O + 2 NAD+ <=> UDP-glucuronate + 2 NADH + 2 H+ (R00286, EC 1.1.1.22). Catalysed by UDPglucose 6-dehydrogenase: OMP39_03515.
  O-Phospho-L-serine <=> L-Serine. O-Phospho-L-serine + H2O <=> L-Serine + Orthophosphate (R00582, EC 3.1.3.3). Catalysed by phosphoserine phosphatase: serB (OMP39_08265).
  Ethanol <=> Acetaldehyde. Ethanol + NAD+ <=> Acetaldehyde + NADH + H+ (R00754, EC 1.1.1.1). Catalysed by alcohol dehydrogenase, propanol-preferring: OMP39_11950.
  D-Fructose 1-phosphate <=> Glycerone phosphate. D-Fructose 1-phosphate <=> Glycerone phosphate + D-Glyceraldehyde (R02568, EC 4.1.2.13). Catalysed by fructose-bisphosphate aldolase, class II: fba.
  beta-D-Glucose <=> beta-D-Glucose 6-phosphate. ATP + beta-D-Glucose <=> ADP + beta-D-Glucose 6-phosphate (R01600, EC 2.7.1.2). Catalysed by glucokinase: OMP39_00720, OMP39_07005, OMP39_07045.
  alpha-D-Glucose <=> alpha-D-Glucose 6-phosphate. ATP + alpha-D-Glucose <=> ADP + alpha-D-Glucose 6-phosphate (R01786, EC 2.7.1.2). Catalysed by glucokinase: OMP39_00720, OMP39_07005, OMP39_07045.
  Butanal <=> Butanoyl-CoA. Butanal + CoA + NAD+ <=> Butanoyl-CoA + NADH + H+ (R01172, EC 1.2.1.10, 1.2.1.87). Catalysed by acetaldehyde/propanal dehydrogenase: OMP39_09125.
  Butanoyl-CoA <=> Crotonoyl-CoA. Butanoyl-CoA + FAD <=> FADH2 + Crotonoyl-CoA (R01175, EC 1.3.8.1). Catalysed by butyryl-CoA dehydrogenase: OMP39_12660.
  Pyridoxamine <=> Pyridoxal. Pyridoxamine + H2O + Oxygen <=> Pyridoxal + Ammonia + Hydrogen peroxide (R01710, EC 1.4.3.5). Catalysed by pyridoxamine 5'-phosphate oxidase: pdxH (OMP39_10320).
  Pyridoxine <=> Pyridoxal. Pyridoxine + Oxygen <=> Pyridoxal + Hydrogen peroxide (R01711, EC 1.4.3.5). Catalysed by pyridoxamine 5'-phosphate oxidase: pdxH.
  L-Homoserine <=> O-Phospho-L-homoserine. ATP + L-Homoserine <=> ADP + O-Phospho-L-homoserine (R01771, EC 2.7.1.39). Catalysed by homoserine kinase type II: OMP39_04780.
  O-Phospho-L-homoserine <=> L-Threonine. O-Phospho-L-homoserine + H2O <=> L-Threonine + Orthophosphate (R01466, EC 4.2.3.1). Catalysed by threonine synthase: thrC (OMP39_08415).
  L-Threonine <=> Glycine. L-Threonine <=> Glycine + Acetaldehyde (R00751, EC 4.1.2.48). Catalysed by threonine aldolase: OMP39_09685.
  L-Homoserine <=> L-Aspartate 4-semialdehyde. L-Homoserine + NAD+ <=> L-Aspartate 4-semialdehyde + NADH + H+ (R01773, EC 1.1.1.3). Catalysed by homoserine dehydrogenase: OMP39_08420.
  L-Homoserine <=> L-Aspartate 4-semialdehyde. L-Homoserine + NADP+ <=> L-Aspartate 4-semialdehyde + NADPH + H+ (R01775, EC 1.1.1.3). Catalysed by homoserine dehydrogenase: OMP39_08420.
  L-Homoserine <=> O-Succinyl-L-homoserine. Succinyl-CoA + L-Homoserine <=> CoA + O-Succinyl-L-homoserine (R01777, EC 2.3.1.46). Catalysed by homoserine O-acetyltransferase/O-succinyltransferase: OMP39_00905.
  N-Succinyl-LL-2,6-diaminoheptanedioate <=> LL-2,6-Diaminoheptanedioate. N-Succinyl-LL-2,6-diaminoheptanedioate + H2O <=> Succinate + LL-2,6-Diaminoheptanedioate (R02734, EC 3.5.1.18). Catalysed by succinyl-diaminopimelate desuccinylase: dapE (OMP39_08065).
  LL-2,6-Diaminoheptanedioate <=> meso-2,6-Diaminoheptanedioate (R02735, EC 5.1.1.7). Catalysed by diaminopimelate epimerase: dapF (OMP39_11635).
  meso-2,6-Diaminoheptanedioate <=> L-Lysine. meso-2,6-Diaminoheptanedioate <=> L-Lysine + CO2 (R00451, EC 4.1.1.20). Catalysed by diaminopimelate decarboxylase: lysA (OMP39_11615).
  2-Carboxy-2,5-dihydro-5-oxofuran-2-acetate <=> 3-Carboxy-cis,cis-muconate (R03307, EC 5.5.1.2). Catalysed by 3-carboxy-cis,cis-muconate cycloisomerase: pcaB (OMP39_12045).
  2-Carboxy-2,5-dihydro-5-oxofuran-2-acetate <=> 2-Oxo-2,3-dihydrofuran-5-acetate. 2-Carboxy-2,5-dihydro-5-oxofuran-2-acetate <=> 2-Oxo-2,3-dihydrofuran-5-acetate + CO2 (R03470, EC 4.1.1.44). Catalysed by 4-carboxymuconolactone decarboxylase: OMP39_01890, pcaC (OMP39_05585).
  3-Hydroxy-3-(4-methylpent-3-en-1-yl)glutaryl-CoA <=> 7-Methyl-3-oxo-6-octenoyl-CoA. 3-Hydroxy-3-(4-methylpent-3-en-1-yl)glutaryl-CoA <=> 7-Methyl-3-oxo-6-octenoyl-CoA + Acetate (R08090, EC 4.1.3.4). Catalysed by hydroxymethylglutaryl-CoA lyase: OMP39_12460.
  7-Methyl-3-oxo-6-octenoyl-CoA <=> 5-Methylhex-4-enoyl-CoA + Acetyl-CoA. 7-Methyl-3-oxo-6-octenoyl-CoA + CoA <=> 5-Methylhex-4-enoyl-CoA + Acetyl-CoA (R08091, EC 2.3.1.16). Catalysed by acetyl-CoA acyltransferase: OMP39_02545.
  (2E)-5-Methylhexa-2,4-dienoyl-CoA <=> 3-Hydroxy-5-methylhex-4-enoyl-CoA. (2E)-5-Methylhexa-2,4-dienoyl-CoA + H2O <=> 3-Hydroxy-5-methylhex-4-enoyl-CoA (R08093, EC 4.2.1.17). Catalysed by enoyl-CoA hydratase: OMP39_03125.
  5-Methyl-3-oxo-4-hexenoyl-CoA <=> 3-Methylcrotonyl-CoA. 5-Methyl-3-oxo-4-hexenoyl-CoA + CoA <=> 3-Methylcrotonyl-CoA + Acetyl-CoA (R08095, EC 2.3.1.16). Catalysed by acetyl-CoA acyltransferase: OMP39_02545.
  O-Phospho-L-serine <=> 3-Phosphonooxypyruvate. O-Phospho-L-serine + 2-Oxoglutarate <=> 3-Phosphonooxypyruvate + L-Glutamate (R04173, EC 2.6.1.52). Catalysed by phosphoserine aminotransferase: serC (OMP39_10710).
  2,3,4,5-Tetrahydrodipicolinate <=> (2S,4S)-4-Hydroxy-2,3,4,5-tetrahydrodipicolinate. 2,3,4,5-Tetrahydrodipicolinate + NAD+ + H2O <=> (2S,4S)-4-Hydroxy-2,3,4,5-tetrahydrodipicolinate + NADH + H+ (R04198, EC 1.17.1.8). Catalysed by 4-hydroxy-tetrahydrodipicolinate reductase: dapB (OMP39_01210).
  2,3,4,5-Tetrahydrodipicolinate <=> (2S,4S)-4-Hydroxy-2,3,4,5-tetrahydrodipicolinate. 2,3,4,5-Tetrahydrodipicolinate + NADP+ + H2O <=> (2S,4S)-4-Hydroxy-2,3,4,5-tetrahydrodipicolinate + NADPH + H+ (R04199, EC 1.17.1.8). Catalysed by 4-hydroxy-tetrahydrodipicolinate reductase: dapB.
  Protoanemonin <=> cis-Acetylacrylate. Protoanemonin + H2O <=> cis-Acetylacrylate (R05510, EC 3.1.1.45). Catalysed by carboxymethylenebutenolidase: OMP39_04480.
  2,3,4,5-Tetrahydrodipicolinate <=> N-Succinyl-2-L-amino-6-oxoheptanedioate. Succinyl-CoA + 2,3,4,5-Tetrahydrodipicolinate + H2O <=> CoA + N-Succinyl-2-L-amino-6-oxoheptanedioate (R04365, EC 2.3.1.117). Catalysed by 2,3,4,5-tetrahydropyridine-2,6-dicarboxylate N-succinyltransferase: dapD (OMP39_08055).
  N-Succinyl-LL-2,6-diaminoheptanedioate <=> N-Succinyl-2-L-amino-6-oxoheptanedioate. N-Succinyl-LL-2,6-diaminoheptanedioate + 2-Oxoglutarate <=> N-Succinyl-2-L-amino-6-oxoheptanedioate + L-Glutamate (R04475, EC 2.6.1.17). Catalysed by acetylornithine/N-succinyldiaminopimelate aminotransferase: OMP39_10920; N-succinyldiaminopimelate aminotransferase: dapC (OMP39_08050).
  cis-4-Carboxymethylenebut-2-en-4-olide <=> 2-Maleylacetate. cis-4-Carboxymethylenebut-2-en-4-olide + H2O <=> 2-Maleylacetate (R03893, EC 3.1.1.45). Catalysed by carboxymethylenebutenolidase: OMP39_04480.
  3-Sulfocatechol <=> 2-Hydroxymuconate. 3-Sulfocatechol + Oxygen + H2O <=> 2-Hydroxymuconate + Sulfite (R07795, EC 1.13.11.2). Catalysed by catechol 2,3-dioxygenase: OMP39_09090.
  Chloroacetic acid <=> Glycolate. Chloroacetic acid + H2O <=> Glycolate + Hydrochloric acid (R05287, EC 3.8.1.2). Catalysed by 2-haloacid dehalogenase: OMP39_00830.
  trans-3-Chloro-2-propene-1-ol <=> trans-3-Chloroallyl aldehyde. trans-3-Chloro-2-propene-1-ol + NAD+ <=> trans-3-Chloroallyl aldehyde + NADH + H+ (R05233, EC 1.1.1.1). Catalysed by alcohol dehydrogenase, propanol-preferring: OMP39_11950.
  cis-3-Chloro-2-propene-1-ol <=> cis-3-Chloroallyl aldehyde. cis-3-Chloro-2-propene-1-ol + NAD+ <=> cis-3-Chloroallyl aldehyde + NADH + H+ (R05234, EC 1.1.1.1). Catalysed by alcohol dehydrogenase, propanol-preferring: OMP39_11950.
  3-Vinylcatechol <=> 2-Hydroxy-6-oxoocta-2,4,7-trienoate. 3-Vinylcatechol + Oxygen <=> 2-Hydroxy-6-oxoocta-2,4,7-trienoate (R05404, EC 1.13.11.2). Catalysed by catechol 2,3-dioxygenase: OMP39_09090.
  2-Hydroxy-6-oxoocta-2,4,7-trienoate <=> 2-Hydroxy-2,4-pentadienoate + Acrylic acid. 2-Hydroxy-6-oxoocta-2,4,7-trienoate + H2O <=> 2-Hydroxy-2,4-pentadienoate + Acrylic acid (R05362, EC 3.7.1.9). Catalysed by 2-hydroxymuconate-semialdehyde hydrolase: OMP39_09105.
  Benzoylacetyl-CoA <=> Benzoyl-CoA. Benzoylacetyl-CoA + CoA <=> Benzoyl-CoA + Acetyl-CoA (R05506, EC 2.3.1.16). Catalysed by acetyl-CoA acyltransferase: OMP39_02545.
  3-(3-Hydroxyphenyl)propanoic acid <=> 3-(2,3-Dihydroxyphenyl)propanoate. 3-(3-Hydroxyphenyl)propanoic acid + Oxygen + NADH + H+ <=> 3-(2,3-Dihydroxyphenyl)propanoate + H2O + NAD+ (R06786, EC 1.14.13.127). Catalysed by 3-(3-hydroxy-phenyl)propionate hydroxylase: OMP39_11995.
  4-Chlorocatechol <=> 5-Chloro-2-hydroxymuconic semialdehyde. 4-Chlorocatechol + Oxygen <=> 5-Chloro-2-hydroxymuconic semialdehyde (R05406, EC 1.13.11.2). Catalysed by catechol 2,3-dioxygenase: OMP39_09090.
  Lactoyl-CoA <=> (S)-Lactate. Lactoyl-CoA + Acetate <=> (S)-Lactate + Acetyl-CoA (R05508, EC 2.8.3.1). Catalysed by propionate CoA-transferase: OMP39_12860.
  cis-2-Chloro-4-carboxymethylenebut-2-en-1,4-olide <=> 2-Chloromaleylacetate. cis-2-Chloro-4-carboxymethylenebut-2-en-1,4-olide + H2O <=> 2-Chloromaleylacetate (R05511, EC 3.1.1.45). Catalysed by carboxymethylenebutenolidase: OMP39_04480.
  trans-4-Carboxymethylenebut-2-en-4-olide <=> 2-Maleylacetate. trans-4-Carboxymethylenebut-2-en-4-olide + H2O <=> 2-Maleylacetate (R06838, EC 3.1.1.45). Catalysed by carboxymethylenebutenolidase: OMP39_04480.
  2,5-Dichloro-carboxymethylenebut-2-en-4-olide <=> 2,5-Dichloro-4-oxohex-2-enedioate. 2,5-Dichloro-carboxymethylenebut-2-en-4-olide + H2O <=> 2,5-Dichloro-4-oxohex-2-enedioate (R06835, EC 3.1.1.45). Catalysed by carboxymethylenebutenolidase: OMP39_04480.
  1-Hydroxymethylnaphthalene <=> 1-Naphthaldehyde. 1-Hydroxymethylnaphthalene + NAD+ <=> 1-Naphthaldehyde + NADH + H+ (R06917, EC 1.1.1.1). Catalysed by alcohol dehydrogenase, propanol-preferring: OMP39_11950.
  (2-Naphthyl)methanol <=> 2-Naphthaldehyde. (2-Naphthyl)methanol + NAD+ <=> 2-Naphthaldehyde + NADH + H+ (R06927, EC 1.1.1.1). Catalysed by alcohol dehydrogenase, propanol-preferring: OMP39_11950.
  5-Fluoromuconolactone <=> 2-Maleylacetate. 5-Fluoromuconolactone + H2O <=> 2-Maleylacetate + Hydrofluoric acid (R08120, EC 3.1.1.45). Catalysed by carboxymethylenebutenolidase: OMP39_04480.
  4-Fluoromuconolactone <=> 2-Maleylacetate. 4-Fluoromuconolactone + H2O <=> 2-Maleylacetate + Hydrofluoric acid (R08121, EC 3.1.1.45). Catalysed by carboxymethylenebutenolidase: OMP39_04480.
  2,3,5-Trichlorodienelactone <=> 2,3,5-Trichloromaleylacetate. 2,3,5-Trichlorodienelactone + H2O <=> 2,3,5-Trichloromaleylacetate (R09136, EC 3.1.1.45). Catalysed by carboxymethylenebutenolidase: OMP39_04480.
  3-Chloro-2-methyldienelactone <=> 3-Chloro-2-methylmaleylacetate. 3-Chloro-2-methyldienelactone + H2O <=> 3-Chloro-2-methylmaleylacetate (R09220, EC 3.1.1.45). Catalysed by carboxymethylenebutenolidase: OMP39_04480.
  2-Chloro-5-methyl-cis-dienelactone <=> 2-Chloro-5-methylmaleylacetate. 2-Chloro-5-methyl-cis-dienelactone + H2O <=> 2-Chloro-5-methylmaleylacetate (R09222, EC 3.1.1.45). Catalysed by carboxymethylenebutenolidase: OMP39_04480.
  3-Hydroxyaminophenol <=> Aminohydroquinone (R06988, EC 5.4.4.3). Catalysed by 3-(hydroxyamino)phenol mutase: glnA (OMP39_05800).
  3-Hydroxyaminophenol <=> 4-Aminocatechol (R09284, EC 5.4.4.3). Catalysed by 3-(hydroxyamino)phenol mutase: glnA.
  3,24-Dioxocholest-4-en-26-oyl-CoA <=> 3-Oxochol-4-en-24-oyl-CoA. 3,24-Dioxocholest-4-en-26-oyl-CoA + CoA <=> 3-Oxochol-4-en-24-oyl-CoA + Propanoyl-CoA (R13467, EC 2.3.1.16). Catalysed by acetyl-CoA acyltransferase: OMP39_02545.
  3,22-Dioxochol-4-en-24-oyl-CoA <=> 3-Oxopregnene-20-carboxyl-CoA. 3,22-Dioxochol-4-en-24-oyl-CoA + CoA <=> 3-Oxopregnene-20-carboxyl-CoA + Acetyl-CoA (R13471, EC 2.3.1.16). Catalysed by acetyl-CoA acyltransferase: OMP39_02545.
  3-[(3aS,4S,5R,7aS)-5-Hydroxy-7a-methyl-1-oxooctahydro-1H-inden-4-yl]-3-oxopropanoyl-CoA <=> (3aS,4S,5R,7aS)-5-Hydroxy-7a-methyl-1-oxooctahydro-1H-indene-4-carboxyl-CoA + Acetyl-CoA. 3-[(3aS,4S,5R,7aS)-5-Hydroxy-7a-methyl-1-oxooctahydro-1H-inden-4-yl]-3-oxopropanoyl-CoA + CoA <=> (3aS,4S,5R,7aS)-5-Hydroxy-7a-methyl-1-oxooctahydro-1H-indene-4-carboxyl-CoA + Acetyl-CoA (R13479, EC 2.3.1.16). Catalysed by acetyl-CoA acyltransferase: OMP39_02545.
  9-Carboxy-6-methyl-3,7-dioxononanoyl-CoA <=> 7-Carboxy-4-methyl-5-oxoheptanoyl-CoA. 9-Carboxy-6-methyl-3,7-dioxononanoyl-CoA + CoA <=> 7-Carboxy-4-methyl-5-oxoheptanoyl-CoA + Acetyl-CoA (R13483, EC 2.3.1.16). Catalysed by acetyl-CoA acyltransferase: OMP39_02545.

## Other genes on the map
  fdx (OMP39_06290): ISC system 2Fe-2S type ferredoxin [K04755]

## Modules complete in this genome
  Pentose phosphate pathway, non-oxidative phase, fructose-6P => ribose-5P (M00007)
  Benzene degradation, benzene => catechol (M00548)
  Assimilatory nitrate reduction, nitrate => ammonia (M00531)
  Sulfur oxidation, SOX system, thiosulfate => sulfate (M00595)
  Catechol meta-cleavage, catechol => acetyl-CoA / 4-methylcatechol => propanoyl-CoA (M00569)
  CAM (Crassulacean acid metabolism), dark (M00168)
  Methylcitrate cycle (M00982)
